Carnitine shuttle (peroxisomal) in Homo sapiens
Subsystem of blankName (saracardoso/Metabolic_Models), a genome-scale metabolic model of Homo sapiens. It holds 8 reactions and 7 genes.

1. MAR03027
   L-carnitine [cytosol] + malonyl-carnitin [peroxisome] -> L-carnitine [peroxisome] + malonyl-carnitin [cytosol]
   Evidence: PMID 14598172, 18406340, 6361812, 8132483, 1735445, 1988962, 2351134, 2355017, 7892212
   MetaNetX MNXR105420 Closed in the default model.

2. MAR03029
   L-carnitine [cytosol] + O-acetylcarnitine [peroxisome] <-> L-carnitine [peroxisome] + O-acetylcarnitine [cytosol]
   Genes: CRAT
   Evidence: PMID 14598172, 1735445, 18406340, 1988962, 2351134, 2355017, 6361812, 7892212, 8132483
   MetaNetX MNXR96898

3. MAR03030, EC 2.3.1.7
   CoA + O-acetylcarnitine <-> acetyl-CoA + L-carnitine  (peroxisome)
   Genes: CRAT
   Evidence: PMID 2351134, 12562770, 14598172, 2351134, 6361812, 8132483
   KEGG R02396; MetaNetX MNXR96926

4. MAR03037, EC 2.3.1.137
   CoA + O-propanoylcarnitine <-> L-carnitine + propanoyl-CoA  (peroxisome)
   Genes: CRAT
   Evidence: PMID 2351134, 12562770
   MetaNetX MNXR124918

5. MAR03028, EC 2.3.1.21
   CoA + malonyl-carnitin -> L-carnitine + malonyl-CoA  (peroxisome)
   Genes: CPT1A or CPT1C or CPT1B
   Evidence: PMID 1735445, 1988962, 2355017, 6361812, 7892212
   KEGG R01923; MetaNetX MNXR105343, MNXR107232 Closed in the default model.

6. MAR03033
   L-carnitine [cytosol] + L-octanoylcarnitine [peroxisome] -> L-carnitine [peroxisome] + L-octanoylcarnitine [cytosol]
   Genes: SLC25A20 or SLC25A29
   Evidence: PMID 14598172, 18406340, 6361812, 8132483, 1735445, 1988962, 2351134, 2355017, 7892212
   MetaNetX MNXR105416 Closed in the default model.

7. MAR03034, EC 2.3.1.137
   CoA + L-octanoylcarnitine -> L-carnitine + octanoyl-CoA  (peroxisome)
   Genes: CROT
   Evidence: PMID 1735445, 1988962, 2355017, 6361812, 7892212
   KEGG R03779; MetaNetX MNXR108416, MNXR96425 Closed in the default model.

8. MAR03035
   L-carnitine [cytosol] + O-propanoylcarnitine [peroxisome] -> L-carnitine [peroxisome] + O-propanoylcarnitine [cytosol]
   Genes: SLC25A20 or SLC25A29
   MetaNetX MNXR96897 Closed in the default model.